glycogen degradation II in Nostoc punctiforme
Subsystem of Nostoc-punctiforme (paromita98/RECONSTRUCTION-OF-GENOME-SCALE-METABOLIC-MODEL), a genome-scale metabolic model of Nostoc punctiforme. It holds 21 reactions and 4 genes.

1. D-Ribose 1,5-phosphomutase (rxn00778_c0), EC 5.4.2.2, 2.7.5.1
   Ribose 1-phosphate <-> ribose-5-phosphate  (cytosol)
   MetaNetX MNXR106810

2. ATP:beta-D-glucose 6-phosphotransferase (rxn01169_c0), EC 2.7.1.1, 2.7.1.2
   ATP + beta-D-Glucose -> H+ + ADP + beta-D-Glucose 6-phosphate  (cytosol)
   KEGG R01600; MetaNetX MNXR107081

3. alpha-D-glucose 1,6-phosphomutase (rxn12204_c0), EC 5.4.2.2, 2.7.5.1
   Glucose-1-phosphate <-> beta-D-Glucose 6-phosphate  (cytosol)

4. alpha-D-Hexose 1-phosphate 1,6-phosphomutase (rxn02379_c0), EC 5.4.2.2, 2.7.5.1
   alpha-D-Hexose 1-phosphate <-> alpha-D-Hexose 6-phosphate  (cytosol)
   KEGG R03319; MetaNetX MNXR108091

5. 1,4-alpha-D-Glucan:orthophosphate alpha-D-glucosyltransferase (rxn06096_c0), EC 2.4.1.1
   Phosphate + Starch -> Glucose-1-phosphate + Amylose  (cytosol)
   Genes: NC_010628_1_6341400_6343478

6. alpha-D-Glucose 1-phosphate 1,6-phosphomutase (rxn00704_c0), EC 5.4.2.2, 2.7.5.1
   Glucose-1-phosphate <-> D-glucose-6-phosphate  (cytosol)
   KEGG R08639; MetaNetX MNXR102548

7. glycogen phosphorylase (rxn10363_c0), EC 2.4.1.1
   Phosphate + branching glycogen <-> Glucose-1-phosphate + glycogen(n-1)branch  (cytosol)
   Genes: NC_010628_1_6341400_6343478

8. Amylomaltase (maltotriose) (rxn08126_c0), EC 2.4.1.25, 2.4.1.3
   Maltose + Amylotriose <-> D-Glucose + Maltotetraose  (cytosol)
   Genes: NC_010628_1_7182824_7184314
   MetaNetX MNXR95800

9. ATP:D-glucose 6-phosphotransferase (rxn00216_c0), EC 2.7.1.1, 2.7.1.2
   D-Glucose + ATP -> H+ + ADP + D-glucose-6-phosphate  (cytosol)
   KEGG R00299; MetaNetX MNXR100612

10. Amylomaltase (maltotetraose) (rxn08127_c0), EC 2.4.1.25, 2.4.1.3
   Maltose + Maltotetraose <-> D-Glucose + Maltopentaose  (cytosol)
   Genes: NC_010628_1_7182824_7184314
   MetaNetX MNXR95801

11. Amylomaltase (maltopentaose) (rxn08128_c0), EC 2.4.1.25, 2.4.1.3
   Maltose + Maltopentaose <-> D-Glucose + Maltohexaose  (cytosol)
   Genes: NC_010628_1_7182824_7184314
   MetaNetX MNXR95802

12. Amylomaltase (maltohexaose) (rxn08129_c0), EC 2.4.1.25, 2.4.1.3
   Maltose + Maltohexaose <-> D-Glucose + Maltoheptaose  (cytosol)
   Genes: NC_010628_1_7182824_7184314
   MetaNetX MNXR95803

13. D-Ribose 1,5-phosphomutase (rxn15115_c0), EC 5.4.2.2, 2.7.5.1
   Ribose 1-phosphate <-> alpha-D-Ribose 5-phosphate  (cytosol)

14. ATP:alpha-D-glucose 6-phosphotransferase (rxn15249_c0), EC 2.7.1.1, 2.7.1.2
   ATP + ALPHA-D-GLUCOSE -> H+ + ADP + 6-O-phosphonato-alpha-D-glucopyranose  (cytosol)

15. R06185 (rxn15594_c0), EC 2.4.1.1
   Phosphate + Dextrin -> Glucose-1-phosphate + Amylose  (cytosol)
   Genes: NC_010628_1_6341400_6343478

16. gamma-amylase (exo, acting on n=27 starch) (rxn90038_c0), EC 3.2.1.3
   starch (n=27, 3xalpha1-6, 23xalpha1-4)-e0 + 26 H2O -> 27 D-Glucose  (extracellular space)
   Genes: NC_010628_1_2207682_2209766 or NC_010628_1_3860750_3858666

17. gamma-amylase (exo, acting on maltotridecaose) (rxn90039_c0), EC 3.2.1.3
   12 H2O + Maltotridecaose-e0 -> 13 D-Glucose  (extracellular space)
   Genes: NC_010628_1_2207682_2209766 or NC_010628_1_3860750_3858666

18. gamma-amylase (exo, acting on Maltoundecaose) (rxn90040_c0), EC 3.2.1.3
   10 H2O + Maltoundecaose-e0 -> 11 D-Glucose  (extracellular space)
   Genes: NC_010628_1_2207682_2209766 or NC_010628_1_3860750_3858666

19. gamma-amylase (exo, acting on Maltooctaose) (rxn90041_c0), EC 3.2.1.3
   7 H2O + Maltooctaose-e0 -> 8 D-Glucose  (extracellular space)
   Genes: NC_010628_1_2207682_2209766 or NC_010628_1_3860750_3858666

20. gamma-amylase (exo, acting on Maltohexaose) (rxn90042_c0), EC 3.2.1.3
   5 H2O + Maltohexaose-e0 -> 6 D-Glucose  (extracellular space)
   Genes: NC_010628_1_2207682_2209766 or NC_010628_1_3860750_3858666

21. gamma-amylase (exo, acting on n=19 starch) (rxn90045_c0), EC 3.2.1.3
   18 H2O + starch (n=19, 3xalpha1-6, 15xalpha1-4)-e0 -> 19 D-Glucose  (extracellular space)
   Genes: NC_010628_1_2207682_2209766 or NC_010628_1_3860750_3858666